AGORA2 Escherichia coli FRIK920: Urea cycle
Organism: Escherichia coli FRIK920
9 reactions and 19 genes.

1. N-acetylglutamate synthase (ACGS), EC 2.3.1.1
   Acetyl-CoA + L-glutamate → N-acetyl-L-glutamate(2-) + Coenzyme A + proton  (cytosol)
   Genes: 1005483.3.4202_1.peg
   MetaNetX MNXR30582

2. Acetylornithine deacetylase, reversible (ACODAr), EC 3.5.1.14, 3.5.1.16
   N(2)-acetyl-L-ornithine + Water ⇌ Acetate + Ornithine  (cytosol)
   Genes: 1005483.3.2261.peg or 1005483.3.2691_10.peg or 1005483.3.4032.peg or 1005483.3.4751.peg
   MetaNetX MNXR30607

3. Glycine Amidinotransferase, Cytosolic (GLYAMDTRc), EC 2.1.4.1
   L-arginine + Glycine ⇌ guanidinoacetic acid + Ornithine  (cytosol)
   Genes: ECFRIK920_RS18380 or ECFRIK920_RS01500 or ECFRIK920_RS06260 or ECFRIK920_RS26610
   MetaNetX MNXR100312

4. ornithine carbamoyltransferase (OCBT), EC 2.1.3.3
   Carbamoyl phosphate + Ornithine ⇌ L-citrulline + proton + hydrogenphosphate  (cytosol)
   Genes: 1005483.3.5754_21.peg
   MetaNetX MNXR51003

5. Ornithine Decarboxylase (ORNDC), EC 4.1.1.17
   proton + Ornithine → Carbon dioxide + Putrescine  (cytosol)
   Genes: (WP_001292415.1 or ECFRIK920_RS05255 or ECFRIK920_RS21935 or WP_000839815.1) or (WP_001120698.1 or ECFRIK920_RS21170)
   Rhea 22967; KEGG R00670; MetaNetX MNXR102209

6. Spermidine Synthase (SPMS), EC 2.5.1.16
   S-Adenosylmethioninamine + Putrescine → 5-Methylthioadenosine + proton + Spermidine  (cytosol)
   Genes: ECFRIK920_RS02095
   KEGG R01920; MetaNetX MNXR95860

7. N-acetyl-g-glutamyl-phosphate reductase (AGPR), EC 1.2.1.38
   2-acetamido-5-oxopentanoate + Nicotinamide adenine dinucleotide phosphate + hydrogenphosphate ⇌ N-acetyl-L-gamma-glutamyl phosphate(3-) + proton + Nicotinamide adenine dinucleotide phosphate - reduced  (cytosol)
   Genes: 1005483.3.5323.peg
   MetaNetX MNXR571

8. L-Glutamate 5-Semialdehyde Dehydratase (Spontaneous) (G5SADs)
   L-Glutamate 5-semialdehyde → 1-Pyrroline-5-carboxylate + Water + proton  (cytosol)
   Rhea 28237; KEGG R03314; MetaNetX MNXR99897

9. L-Glutamine:Pyruvate Aminotransferase (r0156), EC 2.6.1.15
   L-glutamine + Pyruvate → 2-oxoglutaramate + L-alanine  (cytosol)
   Genes: WP_000069223.1
   KEGG R00576; MetaNetX MNXR105309